One subsystem of AGORA2 Clostridiaceae nov ERR2221345, a genome-scale metabolic model of Clostridiaceae nov ERR2221345, version 2.01: 11 reactions and 9 genes.

1. acyl-CoA dehydrogenase (Isobutiryl-CoA), EC 1.3.8.1
   2 isobutyryl-CoA(4-) + O2 → 2 2-Methylprop-2-enoyl-CoA + 2 H2O  (cytosol)
   Genes: ERR2221345.contigs.RAST.CDS.1029 or ERR2221345.contigs.RAST.CDS.403

2. dihydroxy-acid dehydratase (2,3-dihydroxy-3-methylbutanoate), EC 4.2.1.9
   (R)-2,3-Dihydroxy-3-methylbutanoate → 3-methyl-2-oxobutanoate + H2O  (cytosol)
   Genes: ERR2221345.contigs.RAST.CDS.2801

3. Valine Transaminase, EC 2.6.1.42, 2.6.1.6
   2-Oxoglutarate + L-valine ⇌ 3-methyl-2-oxobutanoate + L-glutamate  (cytosol)
   Genes: ERR2221345.contigs.RAST.CDS.2644 or ERR2221345.contigs.RAST.CDS.445

4. Isoleucine Transaminase, EC 2.6.1.42
   2-Oxoglutarate + L-isoleucine ⇌ 3-methyl-2-oxopentanoate + L-glutamate  (cytosol)
   Genes: ERR2221345.contigs.RAST.CDS.445 or ERR2221345.contigs.RAST.CDS.2644

5. 2-oxoisovalerate dehydrogenase (acylating; 3-methyl-2-oxopentanoate), EC 1.2.1.25
   3-methyl-2-oxopentanoate + CoA + NAD+ → 2-methylbutanoyl-CoA(4-) + CO2 + NADH  (cytosol)

6. (S)-2-methylbutanoyl-CoA:oxygen 2,3-oxidoreductase, EC 1.3.8.1
   2 2-methylbutanoyl-CoA(4-) + O2 → 2 2-methylcrotonoyl-CoA(4-) + 2 H2O  (cytosol)
   Genes: ERR2221345.contigs.RAST.CDS.1029 or ERR2221345.contigs.RAST.CDS.403

7. Leucine Transaminase, EC 2.6.1.42, 2.6.1.6, 2.6.1.67
   2-Oxoglutarate + L-leucine ⇌ 4-methyl-2-oxopentanoate + L-glutamate  (cytosol)
   Genes: ERR2221345.contigs.RAST.CDS.2644 or ERR2221345.contigs.RAST.CDS.445

8. 2-oxoisovalerate dehydrogenase (acylating; 4-methyl-2-oxopentaoate), EC 1.2.1.25
   4-methyl-2-oxopentanoate + CoA + NAD+ ⇌ CO2 + Isovaleryl-CoA + NADH  (cytosol)

9. Dihydroxy-acid dehydratase (2,3-dihydroxy-3-methylpentanoate), EC 4.2.1.9
   (R)-2,3-Dihydroxy-3-methylpentanoate → 3-methyl-2-oxopentanoate + H2O  (cytosol)
   Genes: ERR2221345.contigs.RAST.CDS.2801

10. 2-Methylacetyl-CoA thiolase, EC 2.3.1.16
   2-methylacetoacetyl-CoA(4-) + CoA → Acetyl-CoA + Propanoyl-CoA  (cytosol)
   Genes: ERR2221345.contigs.RAST.CDS.1120 or ERR2221345.contigs.RAST.CDS.2071

11. 3-oxoacid CoA-transferase (Succinyl-CoA: acetoacetate), EC 2.8.3.5
   Acetoacetate + Succinyl-CoA ⇌ Acetoacetyl-CoA + Succinate  (cytosol)
   Genes: ERR2221345.contigs.RAST.CDS.976 and ERR2221345.contigs.RAST.CDS.975

Genes: ERR2221345.contigs.RAST.CDS.1029, ERR2221345.contigs.RAST.CDS.403, ERR2221345.contigs.RAST.CDS.2801, ERR2221345.contigs.RAST.CDS.445, ERR2221345.contigs.RAST.CDS.2644, ERR2221345.contigs.RAST.CDS.1120, ERR2221345.contigs.RAST.CDS.2071, ERR2221345.contigs.RAST.CDS.976, ERR2221345.contigs.RAST.CDS.975

Subsystem: Valine, leucine, and isoleucine metabolism